A KEGG organism pathway
Organism: Aeromonas sp. CU5 (Prokaryotes > Bacteria > other Gammaproteobacteria > Aeromonas)
Projected from a reference pathway through KEGG orthologs, so not all of it need apply to this organism.

[Reaction sequence 1 (genes listed for only part of it)]
1) L-Aspartate => 4-Phospho-L-aspartate. ATP + L-Aspartate <=> ADP + 4-Phospho-L-aspartate (R00480, EC 2.7.2.4). Catalysed by aspartate kinase: CK911_08455, CK911_14560; bifunctional aspartokinase / homoserine dehydrogenase 1: CK911_02345; bifunctional aspartokinase / homoserine dehydrogenase 2: CK911_19405.
2) 4-Phospho-L-aspartate => L-Aspartate 4-semialdehyde. L-Aspartate 4-semialdehyde + Orthophosphate + NADP+ <=> 4-Phospho-L-aspartate + NADPH + H+ (R02291, EC 1.2.1.11). Catalysed by aspartate-semialdehyde dehydrogenase: CK911_05020, asd (CK911_05845).
3) L-Aspartate 4-semialdehyde <=> L-Homoserine. L-Homoserine + NAD+ <=> L-Aspartate 4-semialdehyde + NADH + H+ (R01773, EC 1.1.1.3). Catalysed by bifunctional aspartokinase / homoserine dehydrogenase 1: CK911_02345; bifunctional aspartokinase / homoserine dehydrogenase 2: CK911_19405. Alternatively: L-Homoserine + NADP+ <=> L-Aspartate 4-semialdehyde + NADPH + H+ (R01775, EC 1.1.1.3). Catalysed by bifunctional aspartokinase / homoserine dehydrogenase 1: CK911_02345; bifunctional aspartokinase / homoserine dehydrogenase 2: CK911_19405.
4) L-Homoserine <=> O-Succinyl-L-homoserine. Succinyl-CoA + L-Homoserine <=> CoA + O-Succinyl-L-homoserine (R01777, EC 2.3.1.46). Catalysed by homoserine O-succinyltransferase/O-acetyltransferase: CK911_14320.
5) O-Succinyl-L-homoserine => L-Cystathionine. O-Succinyl-L-homoserine + L-Cysteine <=> L-Cystathionine + Succinate (R03260, EC 2.5.1.48). Catalysed by cystathionine gamma-synthase: metB (CK911_19410).
6) From the product of step 3: L-Homoserine => O-Phospho-L-homoserine. ATP + L-Homoserine <=> ADP + O-Phospho-L-homoserine (R01771, EC 2.7.1.39). Catalysed by homoserine kinase: CK911_02350.
7) O-Phospho-L-homoserine => L-Cystathionine. Reaction R13363. No gene is listed for this step.
8) L-Cystathionine => L-Homocysteine. L-Cystathionine + H2O <=> L-Homocysteine + Ammonia + Pyruvate (R01286, EC 4.4.1.13). Catalysed by cysteine-S-conjugate beta-lyase: CK911_01990, CK911_02225.
9) L-Homocysteine => L-Methionine. 5-Methyltetrahydrofolate + L-Homocysteine <=> Tetrahydrofolate + L-Methionine (R00946, EC 2.1.1.13). Catalysed by 5-methyltetrahydrofolate--homocysteine methyltransferase: CK911_19005. Alternatively: 5-Methyltetrahydropteroyltri-L-glutamate + L-Homocysteine <=> Tetrahydropteroyltri-L-glutamate + L-Methionine (R04405, EC 2.1.1.14). Catalysed by 5-methyltetrahydropteroyltriglutamate--homocysteine methyltransferase: CK911_08375.

[Reaction sequence 2]
1) L-Serine <=> O-Acetyl-L-serine. L-Serine + Acetyl-CoA <=> O-Acetyl-L-serine + CoA (R00586, EC 2.3.1.30). Catalysed by serine O-acetyltransferase: CK911_16515.
2) O-Acetyl-L-serine + Hydrogen sulfide => L-Cysteine. O-Acetyl-L-serine + Hydrogen sulfide <=> L-Cysteine + Acetate (R00897, EC 2.5.1.47). Catalysed by cysteine synthase: cysK (CK911_11140).

[Reaction sequence 3 (genes listed for only part of it)]
1) L-Methionine => S-Adenosyl-L-methionine. Orthophosphate + Diphosphate + S-Adenosyl-L-methionine <=> ATP + L-Methionine + H2O (R00177, EC 2.5.1.6). Catalysed by S-adenosylmethionine synthetase: CK911_11845.
2) S-Adenosyl-L-methionine => S-Adenosyl-L-homocysteine. Reaction R10404. No gene is listed for this step.
3) S-Adenosyl-L-homocysteine => S-Ribosyl-L-homocysteine. S-Adenosyl-L-homocysteine + H2O <=> S-Ribosyl-L-homocysteine + Adenine (R00194, EC 3.2.2.9). Catalysed by adenosylhomocysteine nucleosidase: mtnN (CK911_00485), CK911_04535.
4) S-Ribosyl-L-homocysteine => L-Homocysteine. S-Ribosyl-L-homocysteine <=> (S)-4,5-Dihydroxypentane-2,3-dione + L-Homocysteine (R01291, EC 4.4.1.21). Catalysed by S-ribosylhomocysteine lyase: CK911_20025.
5) L-Homocysteine => L-Cystathionine. Reaction R10305. No gene is listed for this step.
6) L-Cystathionine <=> L-Cysteine. Reaction R01001. No gene is listed for this step.

[Further reactions]
S-Adenosylmethioninamine => 5'-Methylthioadenosine. S-Adenosylmethioninamine + Putrescine <=> 5'-Methylthioadenosine + Spermidine (R01920, EC 2.5.1.16). Catalysed by spermidine synthase: CK911_18125.
5'-Methylthioadenosine => 5-Methylthio-D-ribose. 5'-Methylthioadenosine + H2O <=> Adenine + 5-Methylthio-D-ribose (R01401, EC 3.2.2.9). Catalysed by adenosylhomocysteine nucleosidase: mtnN, CK911_04535.
5'-Methylthioadenosine => S-Methyl-5-thio-D-ribose 1-phosphate. 5'-Methylthioadenosine + Orthophosphate <=> Adenine + S-Methyl-5-thio-D-ribose 1-phosphate (R01402, EC 2.4.2.28). Catalysed by purine-nucleoside/S-methyl-5'-thioadenosine phosphorylase / adenosine deaminase: CK911_16040.
4-Methylthio-2-oxobutanoic acid => L-Methionine. 4-Methylthio-2-oxobutanoic acid + L-Glutamate <=> L-Methionine + 2-Oxoglutarate (R07396, EC 2.6.1.57). Catalysed by aromatic-amino-acid transaminase: CK911_19595.
S-Adenosyl-L-homocysteine => L-Homocysteine. S-Adenosyl-L-homocysteine + H2O <=> Adenosine + L-Homocysteine (R00192, EC 3.13.2.1). Catalysed by adenosylhomocysteinase: CK911_02915.
L-Methionine => Methanethiol. L-Methionine + H2O <=> Methanethiol + Ammonia + 2-Oxobutanoate (R00654, EC 4.4.1.11). Catalysed by methionine-gamma-lyase: CK911_05215.
Methanethiol => L-Methionine. O-Acetyl-L-homoserine + Methanethiol <=> L-Methionine + Acetate (R00651, EC 2.5.1.49). Catalysed by O-acetylhomoserine (thiol)-lyase: CK911_18650.
L-Homoserine => O-Acetyl-L-homoserine. Acetyl-CoA + L-Homoserine <=> CoA + O-Acetyl-L-homoserine (R01776, EC 2.3.1.31). Catalysed by homoserine O-succinyltransferase/O-acetyltransferase: CK911_14320.
O-Acetyl-L-homoserine => L-Homocysteine. O-Acetyl-L-homoserine + Hydrogen sulfide <=> L-Homocysteine + Acetate (R01287, EC 2.5.1.49). Catalysed by O-acetylhomoserine (thiol)-lyase: CK911_18650.
O-Acetyl-L-homoserine => L-Homocysteine. O-Acetyl-L-homoserine + Thiosulfate + Thioredoxin + H+ <=> L-Homocysteine + Sulfite + Thioredoxin disulfide + Acetate (R02026). Catalysed by cystathionine gamma-synthase: metB; O-acetylhomoserine (thiol)-lyase: CK911_18650.
O-Acetyl-L-homoserine => L-Cystathionine. O-Acetyl-L-homoserine + L-Cysteine <=> L-Cystathionine + Acetate (R03217, EC 2.5.1.48). Catalysed by cystathionine gamma-synthase: metB.
O-Succinyl-L-homoserine => 2-Oxobutanoate. O-Succinyl-L-homoserine + H2O <=> 2-Oxobutanoate + Succinate + Ammonia (R00999, EC 2.5.1.48). Catalysed by cystathionine gamma-synthase: metB.
2-Oxobutanoate <=> (S)-2-Aminobutanoate. (S)-2-Aminobutanoate + 2-Oxoglutarate <=> 2-Oxobutanoate + L-Glutamate (R10991, EC 2.6.1.42). Catalysed by branched-chain amino acid aminotransferase: CK911_16310.
(S)-2-Aminobutanoate => gamma-L-Glutamyl-L-2-aminobutyrate. ATP + L-Glutamate + (S)-2-Aminobutanoate <=> ADP + Orthophosphate + gamma-L-Glutamyl-L-2-aminobutyrate (R10993, EC 6.3.2.2). Catalysed by glutamate---cysteine ligase: CK911_20190.
O-Succinyl-L-homoserine => L-Homocysteine. O-Succinyl-L-homoserine + Hydrogen sulfide <=> L-Homocysteine + Succinate (R01288, EC 2.5.1.48). Catalysed by cystathionine gamma-synthase: metB.
L-Cysteine <=> Pyruvate. L-Cysteine + H2O <=> Hydrogen sulfide + Pyruvate + Ammonia (R00782, EC 4.4.1.13). Catalysed by cysteine-S-conjugate beta-lyase: CK911_01990, CK911_02225.
3-Sulfino-L-alanine => 3-Sulfinylpyruvate. 3-Sulfino-L-alanine + 2-Oxoglutarate <=> 3-Sulfinylpyruvate + L-Glutamate (R02619, EC 2.6.1.1). Catalysed by aspartate aminotransferase: CK911_09380.
L-Cysteine <=> Mercaptopyruvate. L-Cysteine + 2-Oxoglutarate <=> Mercaptopyruvate + Glutamate (R00896, EC 2.6.1.1). Catalysed by aspartate aminotransferase: CK911_09380.
L-Cysteate <=> 3-Sulfopyruvate. L-Cysteate + 2-Oxoglutarate <=> 3-Sulfopyruvate + L-Glutamate (R02433, EC 2.6.1.1). Catalysed by aspartate aminotransferase: CK911_09380.
L-Cysteine <=> D-Cysteine (R00903, EC 5.1.1.10). Catalysed by amino-acid racemase: CK911_13035; amino-acid racemase: alr (CK911_09730).
L-Cystine => Thiocysteine. L-Cystine + H2O <=> Pyruvate + Ammonia + Thiocysteine (R02408, EC 4.4.1.13). Catalysed by cysteine-S-conjugate beta-lyase: CK911_01990, CK911_02225.
L-Serine => Dehydroalanine. L-Serine <=> Dehydroalanine + H2O (R00590, EC 4.3.1.17). Catalysed by L-serine dehydratase: CK911_06375, CK911_06385.
O-Phospho-L-serine <=> 3-Phosphonooxypyruvate. O-Phospho-L-serine + 2-Oxoglutarate <=> 3-Phosphonooxypyruvate + L-Glutamate (R04173, EC 2.6.1.52). Catalysed by phosphoserine aminotransferase: CK911_05710.
3-Phosphonooxypyruvate <=> 3-Phospho-D-glycerate. 3-Phospho-D-glycerate + NAD+ <=> 3-Phosphonooxypyruvate + NADH + H+ (R01513, EC 1.1.1.95). Catalysed by D-3-phosphoglycerate dehydrogenase / 2-oxoglutarate reductase: CK911_09680.
O-Phospho-L-serine => L-Cysteine. O-Phospho-L-serine + Hydrogen sulfide <=> L-Cysteine + Orthophosphate (R07274, EC 2.5.1.47). Catalysed by cysteine synthase: cysK.
L-Methionine S-oxide => L-Methionine. L-Methionine + Thioredoxin disulfide + H2O <=> L-Methionine S-oxide + Thioredoxin (R02025, EC 1.8.4.14). Catalysed by L-methionine (R)-S-oxide reductase: CK911_06865.
(2R)-3-Sulfolactate <=> 3-Sulfopyruvate. (2R)-3-Sulfolactate + NAD+ <=> 3-Sulfopyruvate + NADH + H+ (R07136, EC 1.1.1.37). Catalysed by malate dehydrogenase: CK911_19830.

Name of this pathway: Cysteine and methionine metabolism - Aeromonas sp. CU5
KEGG pathway aem00270
Class: Metabolism > Amino acid metabolism

[Modules complete in this genome]
Cysteine biosynthesis, serine => cysteine (M00021)
Methionine biosynthesis, aspartate => homoserine => methionine (M00017)
